Pathway: Vitamin B6 metabolism - Saccharolobus islandicus Y.G.57.14
KEGG pathway siy00750
Organism: Saccharolobus islandicus Y.G.57.14 (Prokaryotes > Archaea > Thermoproteota > Saccharolobus)
Derived from the reference map by orthology, which does not show that the pathway is active here.
Class: Metabolism > Metabolism of cofactors and vitamins

[Reactions]
  D-Ribose 5-phosphate + D-Glyceraldehyde 3-phosphate + L-Glutamine => Pyridoxal phosphate. D-Ribose 5-phosphate + D-Glyceraldehyde 3-phosphate + L-Glutamine <=> Pyridoxal phosphate + L-Glutamate + 3 H2O + Orthophosphate (R10089, EC 4.3.3.6). Catalysed by pyridoxal 5'-phosphate synthase pdxS subunit: YG5714_1563; pyridoxal 5'-phosphate synthase pdxT subunit: YG5714_1562.
  O-Phospho-4-hydroxy-L-threonine => 4-Hydroxy-L-threonine. O-Phospho-4-hydroxy-L-threonine + H2O <=> 4-Hydroxy-L-threonine + Orthophosphate (R05086, EC 4.2.3.1). Catalysed by threonine synthase: YG5714_1334, YG5714_1705.

[Compounds on the reference map, across all species]
Pyridoxal phosphate; L-Glutamine; D-Ribose 5-phosphate; D-Glyceraldehyde 3-phosphate; Succinate semialdehyde; Pyridoxal; Glycolaldehyde; D-Erythrose 4-phosphate; Pyridoxine; Pyridoxamine; Pyridoxine phosphate; Pyridoxamine phosphate; 4-Pyridoxate; 4-Pyridoxolactone; 2-(Acetamidomethylene)succinate; 3-Hydroxy-2-methylpyridine-5-carboxylate; 4-Phospho-D-erythronate; 2-(Hydroxymethyl)-4-oxobutanoate; 3-Hydroxy-2-methylpyridine-4,5-dicarboxylate; 2-(Hydroxymethyl)-3-(acetamidomethylene)succinate; 3-Hydroxy-4-hydroxymethyl-2-methylpyridine-5-carboxylate; 2-Methyl-3-hydroxy-5-formylpyridine-4-carboxylate; Isopyridoxal; 5-Pyridoxolactone; 2-Oxo-3-hydroxy-4-phosphobutanoate; O-Phospho-4-hydroxy-L-threonine; 4-Hydroxy-L-threonine; 2-Amino-3-oxo-4-phosphonooxybutyrate; 3-Amino-2-oxopropyl phosphate

[Modules complete in this genome]
  Pyridoxal phosphate biosynthesis, R5P + glyceraldehyde-3P + glutamine => pyridoxal-P (M00916)

[Related pathways]
  Glycolysis / Gluconeogenesis; Pentose phosphate pathway; Glyoxylate and dicarboxylate metabolism; Butanoate metabolism; Thiamine metabolism
